Cardiolipin Biosynthesis CL(i-15:0/i-15:0/i-15:0/i-15:0) (PW539723)

Organism: Mus musculus
Category: Metabolic
Propagated by homology from PW451621

Summary:
Cardiolipin (CL) is an important component of the inner mitochondrial membrane where it constitutes about 20% of the total lipid composition. It is essential for the optimal function of numerous enzymes that are involved in mitochondrial energy metabolism (Wikipedia). Cardiolipin biosynthesis occurs mainly in the mitochondria, but there also exists an alternative synthesis route for CDP-diacylglycerol that takes place in the endoplasmic reticulum. This second route may supplement this pathway. All membrane-localized enzymes are coloured dark green in the image. First, dihydroxyacetone phosphate (or glycerone phosphate) from glycolysis is used by the cytosolic enzyme glycerol-3-phosphate dehydrogenase [NAD(+)] to synthesize sn-glycerol 3-phosphate. Second, the mitochondrial outer membrane enzyme glycerol-3-phosphate acyltransferase esterifies an acyl-group to the sn-1 position of sn-glycerol 3-phosphate to form 1-acyl-sn-glycerol 3-phosphate (lysophosphatidic acid or LPA). Third, the enzyme 1-acyl-sn-glycerol-3-phosphate acyltransferase converts LPA into phosphatidic acid (PA or 1,2-diacyl-sn-glycerol 3-phosphate) by esterifying an acyl-group to the sn-2 position of the glycerol backbone. PA is then transferred to the inner mitochondrial membrane to continue cardiolipin synthesis. Fourth, magnesium-dependent phosphatidate cytidylyltransferase catalyzes the conversion of PA into CDP-diacylglycerol. Fifth, CDP-diacylglycerol--glycerol-3-phosphate 3-phosphatidyltransferase synthesizes phosphatidylglycerophosphate (PGP). Sixth, phosphatidylglycerophosphatase and protein-tyrosine phosphatase dephosphorylates PGP to form phosphatidylglycerol (PG). Last, cardiolipin synthase catalyzes the synthesis of cardiolipin by transferring a phosphatidyl group from a second CDP-diacylglycerol to PG. It requires a divalent metal cation cofactor.

Proteins:
Glycerol-3-phosphate dehydrogenase [NAD(+)], cytoplasmic (Gpd1, P13707); Glycerol-3-phosphate dehydrogenase [NAD(+)], cytoplasmic (Gpd1, Q5DTS5); 1-Acyl-sn-glycerol-3-phosphate acyltransferase epsilon (Agpat5, Q9D1E8); 1-acyl-sn-glycerol-3-phosphate acyltransferase epsilon (Agpat5, Q8CGN6); Phosphatidate cytidylyltransferase 2 (Cds2, Q99L43); Phosphatidate cytidylyltransferase 2 (Cds2, Q6NSU1); CDP-diacylglycerol--glycerol-3-phosphate 3-phosphatidyltransferase, mitochondrial (Pgs1, Q8BHF7); CDP-diacylglycerol--glycerol-3-phosphate 3-phosphatidyltransferase, mitochondrial (Pgs1, Q8R4R7); Phosphatidylglycerophosphatase and protein-tyrosine phosphatase 1 (Ptpmt1, Q66GT5); Phosphatidylglycerophosphatase and protein-tyrosine phosphatase 1 (Ptpmt1, Q9D622); Glycerol-3-phosphate acyltransferase; Cardiolipin synthase

Genes in the diagram:
Gpam, Crls1

Metabolites:
CDP-DG(i-15:0/i-15:0); Coenzyme A; Cytidine monophosphate; Cytidine triphosphate; Dihydroxyacetone phosphate; Glycerol 3-phosphate; Hydrogen Ion; Isopentadecanoyl-CoA; LysoPA(i-15:0/0:0); NAD; NADH; PA(i-15:0/i-15:0); PG(16:0/16:0); Phosphate; Pyrophosphate; Water

Reactions among these elements:
1. Dihydroxyacetone phosphate + NADH => Glycerol 3-phosphate + NAD; catalysed by Glycerol-3-phosphate dehydrogenase [NAD(+)], cytoplasmic (Gpd1)
2. Isopentadecanoyl-CoA + Glycerol 3-phosphate => Coenzyme A + LysoPA(i-15:0/0:0); catalysed by Glycerol-3-phosphate acyltransferase